One subsystem of AGORA2 Peptoniphilus lacrimalis DSM 7455, a genome-scale metabolic model of Peptoniphilus lacrimalis DSM 7455, version 2.01: 13 reactions and 6 genes.
Reactions are grouped by the subsystem they have in other AGORA2 strains.

1. 3-hydroxyisobutyryl-CoA hydrolase, EC 3.1.2.4
   (S)-3-Hydroxyisobutyryl-CoA + H2O => 3-hydroxy-2-methylpropanoate + CoA + H+  (cytoplasm)
   Genes: g.29655.CDS.648 or g.29655.CDS.648

2. acyl-CoA dehydrogenase (Isobutiryl-CoA), EC 1.3.8.1
   2 isobutyryl-CoA(4-) + O2 => 2 2-Methylprop-2-enoyl-CoA + 2 H2O  (cytoplasm)
   Genes: g.29655.CDS.1684 or g.29655.CDS.581

3. Leucine Transaminase, EC 2.6.1.42, 2.6.1.6, 2.6.1.67
   2-Oxoglutarate + L-leucine <=> 4-methyl-2-oxopentanoate + L-glutamate  (cytoplasm)

4. 2-oxoisovalerate dehydrogenase (acylating; 4-methyl-2-oxopentaoate), EC 1.2.1.25
   4-methyl-2-oxopentanoate + CoA + NAD+ <=> CO2 + Isovaleryl-CoA + NADH  (cytoplasm)

5. 3-Methylbutanoyl-CoA:(acceptor) 2,3-oxidoreductase, EC 1.3.8.4
   FAD + Isovaleryl-CoA <=> 3-methylbut-2-enoyl-CoA(4-) + FADH2  (cytoplasm)

6. Methylcrotonyl-CoA carboxylase, EC 6.4.1.4
   3-methylbut-2-enoyl-CoA(4-) + ATP + Bicarbonate <=> trans-3-methylglutaconyl-CoA(5-) + ADP + H+ + phosphate  (cytoplasm)
   Genes: g.29655.CDS.999

7. (S)-3-Hydroxy-3-methylglutaryl-CoA hydro-lyase, EC 4.2.1.18
   Hydroxymethylglutaryl-CoA <=> trans-3-methylglutaconyl-CoA(5-) + H2O  (cytoplasm)

8. L-leucine:NAD+ oxidoreductase(deaminating) irreversible
   H2O + L-leucine + NAD+ => 4-methyl-2-oxopentanoate + H+ + NADH + Ammonium  (cytoplasm)

9. 2-Methylacetyl-CoA thiolase, EC 2.3.1.16
   2-methylacetoacetyl-CoA(4-) + CoA => Acetyl-CoA + Propanoyl-CoA  (cytoplasm)
   Genes: g.29655.CDS.768

10. Methylmalonyl Coenzyme A Decarboxylase, EC 4.1.1.9
   H+ + (S)-methylmalonyl-CoA(5-) => CO2 + Propanoyl-CoA  (cytoplasm)
   Genes: g.29655.CDS.1529

11. 3-oxoacid CoA-transferase (Succinyl-CoA: acetoacetate), EC 2.8.3.5
   Acetoacetate + Succinyl-CoA <=> Acetoacetyl-CoA + Succinate  (cytoplasm)

12. 2-oxoisovalerate dehydrogenase (acylating; 3-methyl-2-oxopentanoate), EC 1.2.1.25
   3-methyl-2-oxopentanoate + CoA + NAD+ => 2-methylbutanoyl-CoA(4-) + CO2 + NADH  (cytoplasm)

13. (S)-2-methylbutanoyl-CoA:oxygen 2,3-oxidoreductase, EC 1.3.8.1
   2 2-methylbutanoyl-CoA(4-) + O2 => 2 2-methylcrotonoyl-CoA(4-) + 2 H2O  (cytoplasm)
   Genes: g.29655.CDS.1684 or g.29655.CDS.581

Subsystem: Valine, leucine, and isoleucine metabolism